One subsystem of 1127699.140 (emmamglass/ProbioticsAndWomensHealth), a genome-scale metabolic model of Hoylesella saccharolytica F0055: 14 reactions and 8 genes.
The model file names no subsystems; reactions are grouped by the subsystem or pathway that their identifiers have in BiGG, VMH, KEGG or MetaCyc, so a group may be only a fragment of its pathway.
Identifiers like peo:AS203_05750 are KEGG genes, often of other species, which seem to stand in for this genome's matching genes.

1. 5-Formyltetrahydrofolate Cyclo-Ligase, EC 6.3.3.2
   5-Formyltetrahydrofolate + ATP => ADP + Phosphate + 5-10-Methenyltetrahydrofolate  (cytosol)
   Genes: peo:AS203_05750

2. N2-Formyl-N1-(5-phospho-D-ribosyl)glycinamide formyltransferase, EC 2.1.2.2
   N-Formyl-GAR + 2 H+ + Tetrahydrofolate <=> 5-10-Methenyltetrahydrofolate + GAR + H2O  (cytosol)
   Genes: pit:PIN17_A1124

3. Methenyltetrahydrofolate Cyclohydrolase, EC 3.5.4.9
   H+ + 10-Formyltetrahydrofolate <=> H2O + 5-10-Methenyltetrahydrofolate  (cytosol)
   Genes: pru:PRU_1152

4. Methylenetetrahydrofolate Dehydrogenase (Nadp+), EC 1.5.1.5
   NADPH + 5-10-Methenyltetrahydrofolate <=> NADP + 5-10-Methylenetetrahydrofolate  (cytosol)
   Genes: pru:PRU_1152

5. 5-Methyltetrahydrofolate:Nad+ Oxidoreductase, EC 1.5.1.20
   NADH + H+ + 5-10-Methylenetetrahydrofolate <=> NAD + 5-Methyltetrahydrofolate  (cytosol)
   Genes: pru:PRU_1700

6. 5,10-methylenetetrahydrofolate reductase (FADH)-(NADP), EC 1.5.1.20
   NADPH + H+ + 5-10-Methylenetetrahydrofolate <=> NADP + 5-Methyltetrahydrofolate  (cytosol)
   Genes: pru:PRU_1700

7. Formate--Tetrahydrofolate Ligase, EC 6.3.4.3
   Formate + ATP + Tetrahydrofolate <=> ADP + Phosphate + 10-Formyltetrahydrofolate  (cytosol)
   Genes: pit:PIN17_A0100

8. 10-Formyltetrahydrofolate:L-methionyl-tRNA N-formyltransferase, EC 2.1.2.9
   L-Methionyl-tRNA + 10-Formyltetrahydrofolate <=> N-Formylmethionyl-tRNA + H+ + Tetrahydrofolate  (cytosol)
   Genes: thef:E1B22_08265 or peo:AS203_06380

9. 5,6,7,8-Tetrahydrofolate:Nadp+ Oxidoreductase, EC 1.5.1.3
   Folate + 2 NADPH + 2 H+ <=> 2 NADP + Tetrahydrofolate  (cytosol)
   Genes: peo:AS203_04925

10. 5,6,7,8-tetrahydrofolate:NADP+ oxidoreductase, EC 1.5.1.3
   NADP + Tetrahydrofolate <=> NADPH + H+ + Dihydrofolate  (cytosol)
   Genes: peo:AS203_04925

11. Dihydrofolate:NAD+ oxidoreductase, EC 1.5.1.3
   NAD + Dihydrofolate <=> NADH + H+ + Folate  (cytosol)
   Genes: peo:AS203_04925

12. 5,6,7,8-Tetrahydrofolate:NAD+ oxidoreductase, EC 1.5.1.3
   2 NAD + Tetrahydrofolate <=> 2 NADH + 2 H+ + Folate  (cytosol)
   Genes: peo:AS203_04925

13. Dihydrofolate:NADP+ oxidoreductase, EC 1.5.1.3
   NADP + Dihydrofolate <=> NADPH + H+ + Folate  (cytosol)
   Genes: peo:AS203_04925

14. 5,6,7,8-Tetrahydrofolate:NAD+ oxidoreductase, EC 1.5.1.3
   NADH + H+ + Dihydrofolate <=> NAD + Tetrahydrofolate  (cytosol)
   Genes: peo:AS203_04925

Subsystem: One carbon pool by folate